# Cardiolipin Biosynthesis CL(14:1(9Z)/14:1(9Z)/18:2(9Z,12Z)/18:3(9Z,12Z,15Z)) (SMP0097063, PW098086)

Organism: Drosophila melanogaster
Category: Metabolic

## Reactions
1. NADH + Dihydroxyacetone phosphate + Hydrogen Ion => NAD + Glycerol 3-phosphate; catalysed by Glycerol-3-phosphate dehydrogenase [NAD(+)], cytoplasmic (Gpdh)
2. Myristoleoyl-CoA + Glycerol 3-phosphate => Coenzyme A + LPA(14:1(9Z)/0:0); catalysed by BcDNA.GH07066 (mino)
3. Myristoleoyl-CoA + LPA(14:1(9Z)/0:0) => Coenzyme A + PA(14:1(9Z)/14:1(9Z)); catalysed by 1-acyl-sn-glycerol-3-phosphate acyltransferase (Agpat1)
4. Transport: PA(14:1(9Z)/14:1(9Z)) [Mitochondrial Outer Membrane] => PA(14:1(9Z)/14:1(9Z)) [Mitochondrial Inner Membrane]
5. Cytidine triphosphate + PA(14:1(9Z)/14:1(9Z)) => CDP-DG(14:1(9Z)/14:1(9Z)) + Pyrophosphate; catalysed by Phosphatidate cytidylyltransferase (CdsA-RA); EC 2.7.7.41
6. CDP-DG(14:1(9Z)/14:1(9Z)) + Glycerol 3-phosphate => Cytidine monophosphate + PGP(14:1(9Z)/14:1(9Z)); catalysed by CDP-diacylglycerol--glycerol-3-phosphate 3-phosphatidyltransferase (PL D); EC 2.7.8.5
7. Water + PGP(14:1(9Z)/14:1(9Z)) => PG(14:1(9Z)/14:1(9Z)) + Phosphate; catalysed by Phosphatidylglycerophosphatase and protein-tyrosine phosphatase 1 (PTPMT1)
8. CDP-DG(18:2(9Z,12Z)/18:3(9Z,12Z,15Z)) + PG(14:1(9Z)/14:1(9Z)) => Cytidine monophosphate + CL(14:1(9Z)/14:1(9Z)/18:2(9Z,12Z)/18:3(9Z,12Z,15Z)); catalysed by Probable cardiolipin synthase (CMP-forming) (CLS)

## Linked pathways
Glycolysis via Dihydroxyacetone phosphate

## Proteins
Phosphatidate cytidylyltransferase (CdsA-RA, B6IDT4); BcDNA.GH07066 (mino, Q9Y137); 1-acyl-sn-glycerol-3-phosphate acyltransferase (Agpat1, Q9VYJ4); Glycerol-3-phosphate dehydrogenase [NAD(+)], cytoplasmic (Gpdh, Q9VML0); CDP-diacylglycerol--glycerol-3-phosphate 3-phosphatidyltransferase (PL D, Q9VE36); Phosphatidylglycerophosphatase and protein-tyrosine phosphatase 1 (PTPMT1, Q9VCI6); Probable cardiolipin synthase (CMP-forming) (CLS, Q9VBN4)

## Metabolites
CDP-DG(14:1(9Z)/14:1(9Z)); CDP-DG(18:2(9Z,12Z)/18:3(9Z,12Z,15Z)); CL(14:1(9Z)/14:1(9Z)/18:2(9Z,12Z)/18:3(9Z,12Z,15Z)); Coenzyme A; Cytidine monophosphate; Cytidine triphosphate; Dihydroxyacetone phosphate; Glycerol 3-phosphate; Hydrogen Ion; LPA(14:1(9Z)/0:0); Myristoleoyl-CoA; NAD; NADH; PA(14:1(9Z)/14:1(9Z)); PG(14:1(9Z)/14:1(9Z)); PGP(14:1(9Z)/14:1(9Z)); Phosphate; Pyrophosphate; Water

## Summary
Cardiolipin (CL) is an important component of the inner mitochondrial membrane where it constitutes about 20% of the total lipid composition. It is essential for the optimal function of numerous enzymes that are involved in mitochondrial energy metabolism (Wikipedia). Cardiolipin biosynthesis occurs mainly in the mitochondria, but there also exists an alternative synthesis route for CDP-diacylglycerol that takes place in the endoplasmic reticulum. This second route may supplement this pathway. All membrane-localized enzymes are coloured dark green in the image. First, dihydroxyacetone phosphate (or glycerone phosphate) from glycolysis is used by the cytosolic enzyme glycerol-3-phosphate dehydrogenase [NAD(+)] to synthesize sn-glycerol 3-phosphate. Second, the mitochondrial outer membrane enzyme glycerol-3-phosphate acyltransferase esterifies an acyl-group to the sn-1 position of sn-glycerol 3-phosphate to form 1-acyl-sn-glycerol 3-phosphate (lysophosphatidic acid or LPA). Third, the enzyme 1-acyl-sn-glycerol-3-phosphate acyltransferase converts LPA into phosphatidic acid (PA or 1,2-diacyl-sn-glycerol 3-phosphate) by esterifying an acyl-group to the sn-2 position of the glycerol backbone. PA is then transferred to the inner mitochondrial membrane to continue cardiolipin synthesis. Fourth, magnesium-dependent phosphatidate cytidylyltransferase catalyzes the conversion of PA into CDP-diacylglycerol. Fifth, CDP-diacylglycerol--glycerol-3-phosphate 3-phosphatidyltransferase synthesizes phosphatidylglycerophosphate (PGP). Sixth, phosphatidylglycerophosphatase and protein-tyrosine phosphatase dephosphorylates PGP to form phosphatidylglycerol (PG). Last, cardiolipin synthase catalyzes the synthesis of cardiolipin by transferring a phosphatidyl group from a second CDP-diacylglycerol to PG. It requires a divalent metal cation cofactor.